Glycolysis / Gluconeogenesis in Faecalibacterium sp. CAG:82
Subsystem of 1262898.0 (lanl/friendlyNets), a genome-scale metabolic model of Faecalibacterium sp. CAG:82. It holds 11 reactions and 13 genes.
The model file names no subsystems; reactions are grouped by the subsystem or pathway that their identifiers have in BiGG, VMH, KEGG or MetaCyc, so a group may be only a fragment of its pathway.

1. Salicin 6-phosphate glucohydrolase (rxn03482_c0), EC 3.2.1.86
   H2O + Salicin-6P -> beta-D-Glucose 6-phosphate + Saligenin  (cytosol)
   Genes: CDC27331.1

2. beta-D-Glucose 6-phosphate ketol-isomerase (rxn02380_c0), EC 5.3.1.9
   beta-D-Glucose 6-phosphate <-> D-fructose-6-phosphate  (cytosol)
   Genes: CDC30266.1

3. (S)-Lactate:NAD+ oxidoreductase (rxn00499_c0), EC 1.1.1.27
   NAD + L-Lactate <-> NADH + Pyruvate + H+  (cytosol)
   Genes: CDC29310.1

4. ATP:pyruvate 2-O-phosphotransferase (rxn00148_c0), EC 2.7.1.40
   ATP + Pyruvate -> ADP + Phosphoenolpyruvate + H+  (cytosol)
   Genes: CDC30708.1 or CDC30103.1

5. pyruvate:thiamin diphosphate acetaldehydetransferase (decarboxylating) (rxn00011_c0), EC 1.2.4.1, 2.2.1.6, 4.1.1.1
   Pyruvate + TPP + H+ -> 2-Hydroxyethyl-ThPP + CO2  (cytosol)
   Genes: CDC27416.1 and CDC27415.1

6. D-glyceraldehyde-3-phosphate aldose-ketose-isomerase (rxn00747_c0), EC 5.3.1.1
   Glyceraldehyde3-phosphate <-> Glycerone-phosphate  (cytosol)
   Genes: CDC30272.1

7. Arbutin 6-phosphate glucohydrolase (rxn03481_c0), EC 3.2.1.86
   H2O + Arbutin-6P -> Quinol + beta-D-Glucose 6-phosphate  (cytosol)
   Genes: CDC27331.1

8. 2-Phospho-D-glycerate 2,3-phosphomutase (rxn01106_c0), EC 5.4.2.1, 5.4.2.11, 5.4.2.12
   2-Phospho-D-glycerate <-> 3-Phosphoglycerate  (cytosol)
   Genes: CDC30271.1 or CDC30894.1

9. ATP:3-phospho-D-glycerate 1-phosphotransferase (rxn01100_c0), EC 2.7.2.3
   ATP + 3-Phosphoglycerate <-> 1,3-Bisphospho-D-glycerate + ADP  (cytosol)
   Genes: CDC30273.1

10. Ethanol:NAD+ oxidoreductase (rxn00543_c0), EC 1.1.1.1, 1.1.1.71
   Ethanol + NAD <-> NADH + H+ + Acetaldehyde  (cytosol)
   Genes: CDC29979.1

11. D-glucose 1-epimerase (rxn01171_c0), EC 5.1.3.3
   D-Glucose <-> beta-D-Glucose  (cytosol)
   Genes: CDC28810.1

Genes: CDC30708.1, CDC30103.1, CDC27331.1, CDC30266.1, CDC29310.1, CDC30272.1, CDC30273.1, CDC30271.1, CDC30894.1, CDC29979.1, CDC27416.1, CDC27415.1, CDC28810.1